iCTH775 (maranasgroup/iCTH669): Pantothenate and CoA biosynthesis
Organism: an organism or community that the file does not name
3 reactions and 2 genes.
The model file names no subsystems; reactions are grouped by the subsystem or pathway that their identifiers have in BiGG, VMH, KEGG or MetaCyc, so a group may be only a fragment of its pathway.

1. Aldehyde dehydrogenase  3 aminopropanal  NAD, EC 1.2.1.3, 1.2.1.5, 1.2.1.19
   3 Aminopropanal c + H2O_c + NAD_c -> beta Alanine c + 2 H plus c + NADH_c  (cytosol)
   Genes: Cthe_2238

2. ATP:pantetheine 4'-phosphotransferase, EC 2.7.1.33, 2.7.1.34
   ATP_c + Pantetheine_c -> ADP_c + H plus c + Phosphopantetheine_c  (cytosol)
   Genes: CLO1313_RS00905_CDS_1
   Rhea 22472, 22473, 22474, 22475; KEGG R02971; MetaNetX MNXR5843

3. ATP:pantothenoyl-L-cysteine 4'-phosphotransferase, EC 2.7.1.33
   ATP_c + N Pantothenoylcysteine c -> R 4 Phosphopantothenoyl L cysteine c + ADP_c + H plus c  (cytosol)
   Genes: CLO1313_RS00905_CDS_1
   KEGG R04391; MetaNetX MNXR15661